Lactobacillus plantarum strain CGMCC 8198 (Tjmoutinho/Lactobacillus): Lysine degradation
Organism: Lactiplantibacillus plantarum
3 reactions and 2 genes.
The model file names no subsystems; reactions are grouped by the subsystem or pathway that their identifiers have in BiGG, VMH, KEGG or MetaCyc, so a group may be only a fragment of its pathway.

1. L-3-Aminobutyryl-CoA ammonia-lyase, EC 4.3.1.14
   L-3-Aminobutyryl-CoA <=> NH3 + H+ + Crotonyl-CoA  (cytosol)
   Genes: 1590_._308_._peg_._2252

2. 6-Amino-2-oxohexanoate cyclation
   2-Oxo-6-aminocaproate => H2O + H+ + delta1-Piperideine-2-carboxylate  (cytosol)

3. N2-(D-1-carboxylethyl)-L-lysine:NADP+ oxidoreductase (L-lysine-forming), EC 1.5.1.16
   H2O + NADP + Lysopine <=> NADPH + Pyruvate + L-Lysine + H+  (cytosol)
   Genes: 1590_._308_._peg_._282